Pathway: Metabolic pathways - Tautonia plasticadhaerens (part 1 of 7)
KEGG pathway tpla01100
Organism: Tautonia plasticadhaerens (Prokaryotes > Bacteria > Planctomycetota > Tautonia)
The steps and any description are KEGG's general ones. This genome's genes are matched to them by orthology.
Class: Pathway map

Fatty acid biosynthesis, elongation (module M00083, complete in this genome)
(1) Acetyl-[acyl-carrier protein] + Malonyl-[acyl-carrier protein] <=> Acetoacetyl-[acp]. Acetyl-[acyl-carrier protein] + Malonyl-[acyl-carrier protein] <=> Acetoacetyl-[acp] + CO2 + Acyl-carrier protein (R04355, EC 2.3.1.179). Catalysed by 3-oxoacyl-[acyl-carrier-protein] synthase II: fabF_1 (ElP_07280), fabF_2 (ElP_07790), fabF_3 (ElP_15410), fabF_4 (ElP_15420), fabF_5 (ElP_33090), fabF_6 (ElP_33160), fabF_7 (ElP_50530), fabF_8 (ElP_62320).
(2) Acetoacetyl-[acp] <=> (3R)-3-Hydroxybutanoyl-[acyl-carrier protein]. (3R)-3-Hydroxybutanoyl-[acyl-carrier protein] + NADP+ <=> Acetoacetyl-[acp] + NADPH + H+ (R04533, EC 1.1.1.100). Catalysed by 3-oxoacyl-[acyl-carrier protein] reductase: fabG_1 (ElP_07770), fabG_6 (ElP_25050).
(3) (3R)-3-Hydroxybutanoyl-[acyl-carrier protein] <=> But-2-enoyl-[acyl-carrier protein]. (3R)-3-Hydroxybutanoyl-[acyl-carrier protein] <=> But-2-enoyl-[acyl-carrier protein] + H2O (R04428, EC 4.2.1.59). Catalysed by 3-hydroxyacyl-[acyl-carrier-protein] dehydratase: fabZ_1 (ElP_11100), fabZ_2 (ElP_15380), fabZ_3 (ElP_15400); UDP-3-O-[3-hydroxymyristoyl] N-acetylglucosamine deacetylase / 3-hydroxyacyl-[acyl-carrier-protein] dehydratase: lpxC (ElP_52260).
(4) But-2-enoyl-[acyl-carrier protein] <=> Butyryl-[acp]. Butyryl-[acp] + NAD+ <=> But-2-enoyl-[acyl-carrier protein] + NADH + H+ (R04429, EC 1.3.1.9). Catalysed by enoyl-[acyl-carrier protein] reductase I: fabI (ElP_59500). Alternatively: Butyryl-[acp] + NADP+ <=> But-2-enoyl-[acyl-carrier protein] + NADPH + H+ (R04430, EC 1.3.1.10). Catalysed by enoyl-[acyl-carrier protein] reductase I: fabI.
(5) Butyryl-[acp] + Malonyl-[acyl-carrier protein] <=> 3-Oxohexanoyl-[acp]. Butyryl-[acp] + Malonyl-[acyl-carrier protein] <=> 3-Oxohexanoyl-[acp] + CO2 + Acyl-carrier protein (R04952, EC 2.3.1.179). Catalysed by 3-oxoacyl-[acyl-carrier-protein] synthase II: fabF_1, fabF_2, fabF_3, fabF_4, fabF_5, fabF_6, fabF_7, fabF_8.
(6) 3-Oxohexanoyl-[acp] <=> (3R)-3-Hydroxyhexanoyl-[acyl-carrier protein]. (3R)-3-Hydroxyhexanoyl-[acyl-carrier protein] + NADP+ <=> 3-Oxohexanoyl-[acp] + NADPH + H+ (R04953, EC 1.1.1.100). Catalysed by 3-oxoacyl-[acyl-carrier protein] reductase: fabG_1, fabG_6.
(7) (3R)-3-Hydroxyhexanoyl-[acyl-carrier protein] <=> trans-Hex-2-enoyl-[acp]. (3R)-3-Hydroxyhexanoyl-[acyl-carrier protein] <=> trans-Hex-2-enoyl-[acp] + H2O (R04954, EC 4.2.1.59). Catalysed by 3-hydroxyacyl-[acyl-carrier-protein] dehydratase: fabZ_1, fabZ_2, fabZ_3; UDP-3-O-[3-hydroxymyristoyl] N-acetylglucosamine deacetylase / 3-hydroxyacyl-[acyl-carrier-protein] dehydratase: lpxC.
(8) trans-Hex-2-enoyl-[acp] <=> Hexanoyl-[acp]. Hexanoyl-[acp] + NAD+ <=> trans-Hex-2-enoyl-[acp] + NADH + H+ (R04955, EC 1.3.1.9). Catalysed by enoyl-[acyl-carrier protein] reductase I: fabI. Alternatively: Hexanoyl-[acp] + NADP+ <=> trans-Hex-2-enoyl-[acp] + NADPH + H+ (R04956, EC 1.3.1.10). Catalysed by enoyl-[acyl-carrier protein] reductase I: fabI.
(9) Hexanoyl-[acp] + Malonyl-[acyl-carrier protein] <=> 3-Oxooctanoyl-[acp]. Hexanoyl-[acp] + Malonyl-[acyl-carrier protein] <=> 3-Oxooctanoyl-[acp] + CO2 + Acyl-carrier protein (R04957, EC 2.3.1.179). Catalysed by 3-oxoacyl-[acyl-carrier-protein] synthase II: fabF_1, fabF_2, fabF_3, fabF_4, fabF_5, fabF_6, fabF_7, fabF_8.
(10) 3-Oxooctanoyl-[acp] <=> (3R)-3-Hydroxyoctanoyl-[acyl-carrier protein]. (3R)-3-Hydroxyoctanoyl-[acyl-carrier protein] + NADP+ <=> 3-Oxooctanoyl-[acp] + NADPH + H+ (R04536, EC 1.1.1.100). Catalysed by 3-oxoacyl-[acyl-carrier protein] reductase: fabG_1, fabG_6.
(11) (3R)-3-Hydroxyoctanoyl-[acyl-carrier protein] <=> trans-Oct-2-enoyl-[acp]. (3R)-3-Hydroxyoctanoyl-[acyl-carrier protein] <=> trans-Oct-2-enoyl-[acp] + H2O (R04537, EC 4.2.1.59). Catalysed by 3-hydroxyacyl-[acyl-carrier-protein] dehydratase: fabZ_1, fabZ_2, fabZ_3; UDP-3-O-[3-hydroxymyristoyl] N-acetylglucosamine deacetylase / 3-hydroxyacyl-[acyl-carrier-protein] dehydratase: lpxC.
(12) trans-Oct-2-enoyl-[acp] <=> Octanoyl-[acp]. Octanoyl-[acp] + NAD+ <=> trans-Oct-2-enoyl-[acp] + NADH + H+ (R04958, EC 1.3.1.9). Catalysed by enoyl-[acyl-carrier protein] reductase I: fabI. Alternatively: Octanoyl-[acp] + NADP+ <=> trans-Oct-2-enoyl-[acp] + NADPH + H+ (R04959, EC 1.3.1.10). Catalysed by enoyl-[acyl-carrier protein] reductase I: fabI.
(13) Octanoyl-[acp] + Malonyl-[acyl-carrier protein] <=> 3-Oxodecanoyl-[acp]. Octanoyl-[acp] + Malonyl-[acyl-carrier protein] <=> 3-Oxodecanoyl-[acp] + CO2 + Acyl-carrier protein (R04960, EC 2.3.1.179). Catalysed by 3-oxoacyl-[acyl-carrier-protein] synthase II: fabF_1, fabF_2, fabF_3, fabF_4, fabF_5, fabF_6, fabF_7, fabF_8.
(14) 3-Oxodecanoyl-[acp] <=> (3R)-3-Hydroxydecanoyl-[acyl-carrier protein]. (3R)-3-Hydroxydecanoyl-[acyl-carrier protein] + NADP+ <=> 3-Oxodecanoyl-[acp] + NADPH (R04534, EC 1.1.1.100). Catalysed by 3-oxoacyl-[acyl-carrier protein] reductase: fabG_1, fabG_6.
(15) (3R)-3-Hydroxydecanoyl-[acyl-carrier protein] <=> trans-Dec-2-enoyl-[acp]. (3R)-3-Hydroxydecanoyl-[acyl-carrier protein] <=> trans-Dec-2-enoyl-[acp] + H2O (R04535, EC 4.2.1.59). Catalysed by 3-hydroxyacyl-[acyl-carrier-protein] dehydratase: fabZ_1, fabZ_2, fabZ_3; UDP-3-O-[3-hydroxymyristoyl] N-acetylglucosamine deacetylase / 3-hydroxyacyl-[acyl-carrier-protein] dehydratase: lpxC.
(16) trans-Dec-2-enoyl-[acp] <=> Decanoyl-[acp]. Decanoyl-[acp] + NAD+ <=> trans-Dec-2-enoyl-[acp] + NADH + H+ (R04961, EC 1.3.1.9). Catalysed by enoyl-[acyl-carrier protein] reductase I: fabI. Alternatively: Decanoyl-[acp] + NADP+ <=> trans-Dec-2-enoyl-[acp] + NADPH + H+ (R04962, EC 1.3.1.10). Catalysed by enoyl-[acyl-carrier protein] reductase I: fabI.
(17) Decanoyl-[acp] + Malonyl-[acyl-carrier protein] <=> 3-Oxododecanoyl-[acp]. Decanoyl-[acp] + Malonyl-[acyl-carrier protein] <=> 3-Oxododecanoyl-[acp] + CO2 + Acyl-carrier protein (R04963, EC 2.3.1.179). Catalysed by 3-oxoacyl-[acyl-carrier-protein] synthase II: fabF_1, fabF_2, fabF_3, fabF_4, fabF_5, fabF_6, fabF_7, fabF_8.
(18) 3-Oxododecanoyl-[acp] <=> (3R)-3-Hydroxydodecanoyl-[acyl-carrier protein]. (3R)-3-Hydroxydodecanoyl-[acyl-carrier protein] + NADP+ <=> 3-Oxododecanoyl-[acp] + NADPH + H+ (R04964, EC 1.1.1.100). Catalysed by 3-oxoacyl-[acyl-carrier protein] reductase: fabG_1, fabG_6.
(19) (3R)-3-Hydroxydodecanoyl-[acyl-carrier protein] <=> trans-Dodec-2-enoyl-[acp]. (3R)-3-Hydroxydodecanoyl-[acyl-carrier protein] <=> trans-Dodec-2-enoyl-[acp] + H2O (R04965, EC 4.2.1.59). Catalysed by 3-hydroxyacyl-[acyl-carrier-protein] dehydratase: fabZ_1, fabZ_2, fabZ_3; UDP-3-O-[3-hydroxymyristoyl] N-acetylglucosamine deacetylase / 3-hydroxyacyl-[acyl-carrier-protein] dehydratase: lpxC.
(20) trans-Dodec-2-enoyl-[acp] <=> Dodecanoyl-[acyl-carrier protein]. Dodecanoyl-[acyl-carrier protein] + NAD+ <=> trans-Dodec-2-enoyl-[acp] + NADH + H+ (R04724, EC 1.3.1.9). Catalysed by enoyl-[acyl-carrier protein] reductase I: fabI. Alternatively: Dodecanoyl-[acyl-carrier protein] + NADP+ <=> trans-Dodec-2-enoyl-[acp] + NADPH + H+ (R04725, EC 1.3.1.10). Catalysed by enoyl-[acyl-carrier protein] reductase I: fabI.
(21) Dodecanoyl-[acyl-carrier protein] + Malonyl-[acyl-carrier protein] <=> 3-Oxotetradecanoyl-[acp]. Dodecanoyl-[acyl-carrier protein] + Malonyl-[acyl-carrier protein] <=> 3-Oxotetradecanoyl-[acp] + CO2 + Acyl-carrier protein (R04726, EC 2.3.1.179). Catalysed by 3-oxoacyl-[acyl-carrier-protein] synthase II: fabF_1, fabF_2, fabF_3, fabF_4, fabF_5, fabF_6, fabF_7, fabF_8.
(22) 3-Oxotetradecanoyl-[acp] <=> (3R)-3-Hydroxytetradecanoyl-[acyl-carrier protein]. (3R)-3-Hydroxytetradecanoyl-[acyl-carrier protein] + NADP+ <=> 3-Oxotetradecanoyl-[acp] + NADPH + H+ (R04566, EC 1.1.1.100). Catalysed by 3-oxoacyl-[acyl-carrier protein] reductase: fabG_1, fabG_6.
(23) (3R)-3-Hydroxytetradecanoyl-[acyl-carrier protein] <=> trans-Tetradec-2-enoyl-[acp]. (3R)-3-Hydroxytetradecanoyl-[acyl-carrier protein] <=> trans-Tetradec-2-enoyl-[acp] + H2O (R04568, EC 4.2.1.59). Catalysed by 3-hydroxyacyl-[acyl-carrier-protein] dehydratase: fabZ_1, fabZ_2, fabZ_3; UDP-3-O-[3-hydroxymyristoyl] N-acetylglucosamine deacetylase / 3-hydroxyacyl-[acyl-carrier-protein] dehydratase: lpxC.
(24) trans-Tetradec-2-enoyl-[acp] <=> Tetradecanoyl-[acp]. Tetradecanoyl-[acp] + NAD+ <=> trans-Tetradec-2-enoyl-[acp] + NADH + H+ (R04966, EC 1.3.1.9). Catalysed by enoyl-[acyl-carrier protein] reductase I: fabI. Alternatively: Tetradecanoyl-[acp] + NADP+ <=> trans-Tetradec-2-enoyl-[acp] + NADPH + H+ (R04967, EC 1.3.1.10). Catalysed by enoyl-[acyl-carrier protein] reductase I: fabI.
(25) Tetradecanoyl-[acp] + Malonyl-[acyl-carrier protein] <=> 3-Oxohexadecanoyl-[acp]. Tetradecanoyl-[acp] + Malonyl-[acyl-carrier protein] <=> 3-Oxohexadecanoyl-[acp] + CO2 + Acyl-carrier protein (R04968, EC 2.3.1.179). Catalysed by 3-oxoacyl-[acyl-carrier-protein] synthase II: fabF_1, fabF_2, fabF_3, fabF_4, fabF_5, fabF_6, fabF_7, fabF_8.
(26) 3-Oxohexadecanoyl-[acp] <=> (3R)-3-Hydroxypalmitoyl-[acyl-carrier protein]. (3R)-3-Hydroxypalmitoyl-[acyl-carrier protein] + NADP+ <=> 3-Oxohexadecanoyl-[acp] + NADPH + H+ (R04543, EC 1.1.1.100). Catalysed by 3-oxoacyl-[acyl-carrier protein] reductase: fabG_1, fabG_6.
(27) (3R)-3-Hydroxypalmitoyl-[acyl-carrier protein] <=> trans-Hexadec-2-enoyl-[acp]. (3R)-3-Hydroxypalmitoyl-[acyl-carrier protein] <=> trans-Hexadec-2-enoyl-[acp] + H2O (R04544, EC 4.2.1.59). Catalysed by 3-hydroxyacyl-[acyl-carrier-protein] dehydratase: fabZ_1, fabZ_2, fabZ_3; UDP-3-O-[3-hydroxymyristoyl] N-acetylglucosamine deacetylase / 3-hydroxyacyl-[acyl-carrier-protein] dehydratase: lpxC.
(28) trans-Hexadec-2-enoyl-[acp] <=> Hexadecanoyl-[acp]. Hexadecanoyl-[acp] + NAD+ <=> trans-Hexadec-2-enoyl-[acp] + NADH + H+ (R04969, EC 1.3.1.9). Catalysed by enoyl-[acyl-carrier protein] reductase I: fabI. Alternatively: Hexadecanoyl-[acp] + NADP+ <=> trans-Hexadec-2-enoyl-[acp] + NADPH + H+ (R04970, EC 1.3.1.10). Catalysed by enoyl-[acyl-carrier protein] reductase I: fabI.

Citrate cycle (TCA cycle, Krebs cycle) (module M00009, complete in this genome)
(1) Acetyl-CoA + Oxaloacetate <=> Citrate. Citrate + CoA <=> Acetyl-CoA + H2O + Oxaloacetate (R00351, EC 2.3.3.5). Catalysed by 2-methylcitrate synthase: citZ (ElP_39970), gltA_2 (ElP_54090).
(2) Citrate <=> Isocitrate. Citrate <=> cis-Aconitate + H2O (R01325, EC 4.2.1.3). Catalysed by aconitate hydratase A / 2-methylisocitrate dehydratase: acnA (ElP_65270). Then: Isocitrate <=> cis-Aconitate + H2O (R01900, EC 4.2.1.3). Catalysed by aconitate hydratase A / 2-methylisocitrate dehydratase: acnA. Alternatively: Citrate <=> Isocitrate (R01324, EC 4.2.1.3). Catalysed by aconitate hydratase A / 2-methylisocitrate dehydratase: acnA.
(3) Isocitrate <=> 2-Oxoglutarate. Isocitrate + NADP+ <=> Oxalosuccinate + NADPH + H+ (R01899, EC 1.1.1.42). Catalysed by isocitrate dehydrogenase: icd (ElP_61060). Then: Oxalosuccinate <=> 2-Oxoglutarate + CO2 (R00268, EC 1.1.1.42). Catalysed by isocitrate dehydrogenase: icd. Alternatively: Isocitrate + NADP+ <=> 2-Oxoglutarate + CO2 + NADPH + H+ (R00267, EC 1.1.1.42). Catalysed by isocitrate dehydrogenase: icd. Alternatively: Isocitrate + NAD+ <=> 2-Oxoglutarate + CO2 + NADH + H+ (R00709, EC 1.1.1.41). Catalysed by isocitrate dehydrogenase (NAD+): hicd (ElP_62840).
(4) 2-Oxoglutarate + Enzyme N6-(lipoyl)lysine => [Dihydrolipoyllysine-residue succinyltransferase] S-succinyldihydrolipoyllysine. 2-Oxoglutarate + Thiamin diphosphate <=> 3-Carboxy-1-hydroxypropyl-ThPP + CO2 (R00621, EC 1.2.4.2). Catalysed by 2-oxoglutarate dehydrogenase E1 component: kgd (ElP_65160). Then: 3-Carboxy-1-hydroxypropyl-ThPP + Enzyme N6-(lipoyl)lysine <=> [Dihydrolipoyllysine-residue succinyltransferase] S-succinyldihydrolipoyllysine + Thiamin diphosphate (R03316, EC 1.2.4.2). Catalysed by 2-oxoglutarate dehydrogenase E1 component: kgd. Alternatively: 2-Oxoglutarate + Enzyme N6-(lipoyl)lysine <=> [Dihydrolipoyllysine-residue succinyltransferase] S-succinyldihydrolipoyllysine + CO2 (R01700, EC 1.2.4.2). Catalysed by 2-oxoglutarate dehydrogenase E1 component: kgd.
(5) [Dihydrolipoyllysine-residue succinyltransferase] S-succinyldihydrolipoyllysine => Succinyl-CoA + Enzyme N6-(dihydrolipoyl)lysine. Succinyl-CoA + Enzyme N6-(dihydrolipoyl)lysine <=> CoA + [Dihydrolipoyllysine-residue succinyltransferase] S-succinyldihydrolipoyllysine (R02570, EC 2.3.1.61). Catalysed by 2-oxoglutarate dehydrogenase E2 component (dihydrolipoamide succinyltransferase): sucB (ElP_65180).
(6) Enzyme N6-(dihydrolipoyl)lysine <=> Enzyme N6-(lipoyl)lysine. Enzyme N6-(dihydrolipoyl)lysine + NAD+ <=> Enzyme N6-(lipoyl)lysine + NADH + H+ (R07618, EC 1.8.1.4). Catalysed by dihydrolipoyl dehydrogenase: lpd3 (ElP_65190), lpd (ElP_65210).
* Alternative to steps 4-5: 2-Oxoglutarate <=> Succinyl-CoA. 2 Reduced ferredoxin + Succinyl-CoA + CO2 + 2 H+ <=> 2 Oxidized ferredoxin + 2-Oxoglutarate + CoA (R01197, EC 1.2.7.11, 1.2.7.3). Catalysed by 2-oxoglutarate/2-oxoacid ferredoxin oxidoreductase subunit alpha: korA (ElP_31090); 2-oxoglutarate/2-oxoacid ferredoxin oxidoreductase subunit beta: korB (ElP_31080).
(7) Succinyl-CoA <=> Succinate. ATP + Succinate + CoA <=> ADP + Orthophosphate + Succinyl-CoA (R00405, EC 6.2.1.5). Catalysed by succinyl-CoA synthetase alpha subunit: sucD_3 (ElP_46940); succinyl-CoA synthetase beta subunit: sucC (ElP_46930).
(8) Succinate <=> Fumarate. Quinone + Succinate <=> Hydroquinone + Fumarate (R02164, EC 1.3.5.1). Catalysed by succinate dehydrogenase flavoprotein subunit: frdA (ElP_61330); succinate dehydrogenase iron-sulfur subunit: frdB (ElP_61340); succinate dehydrogenase cytochrome b subunit: ElP_61320.
(9) Fumarate <=> (S)-Malate. (S)-Malate <=> Fumarate + H2O (R01082, EC 4.2.1.2). Catalysed by fumarate hydratase, class II: fumC (ElP_15510).
(10) (S)-Malate <=> Oxaloacetate. (S)-Malate + NAD+ <=> Oxaloacetate + NADH + H+ (R00342, EC 1.1.1.37). Catalysed by malate dehydrogenase: mdh (ElP_11840).

Pentose phosphate pathway (Pentose phosphate cycle) (module M00004, complete in this genome)
(1) beta-D-Glucose 6-phosphate <=> D-Glucono-1,5-lactone 6-phosphate. beta-D-Glucose 6-phosphate + NADP+ <=> D-Glucono-1,5-lactone 6-phosphate + NADPH + H+ (R02736, EC 1.1.1.363, 1.1.1.49). Catalysed by glucose-6-phosphate 1-dehydrogenase: zwf_1 (ElP_01380), zwf_2 (ElP_19540), zwf_3 (ElP_31800). Alternatively: beta-D-Glucose 6-phosphate + NAD+ <=> D-Glucono-1,5-lactone 6-phosphate + NADH + H+ (R10907, EC 1.1.1.363, 1.1.1.388). Catalysed by glucose-6-phosphate 1-dehydrogenase: zwf_1, zwf_2, zwf_3; NAD+ dependent glucose-6-phosphate dehydrogenase: ElP_06550.
(2) D-Glucono-1,5-lactone 6-phosphate <=> 6-Phospho-D-gluconate. D-Glucono-1,5-lactone 6-phosphate + H2O <=> 6-Phospho-D-gluconate (R02035, EC 3.1.1.31). Catalysed by 6-phosphogluconolactonase: pgl_1 (ElP_51310), pgl_2 (ElP_55500).
(3) 6-Phospho-D-gluconate <=> D-Ribulose 5-phosphate. 6-Phospho-D-gluconate + NADP+ <=> D-Ribulose 5-phosphate + CO2 + NADPH + H+ (R01528, EC 1.1.1.44). Catalysed by 6-phosphogluconate dehydrogenase: gndA (ElP_16530), gntZ (ElP_50580). Alternatively: 6-Phospho-D-gluconate + NAD+ <=> D-Ribulose 5-phosphate + CO2 + NADH + H+ (R10221, EC 1.1.1.343). Catalysed by 6-phosphogluconate dehydrogenase: gndA, gntZ.
(4) D-Ribulose 5-phosphate <=> D-Xylulose 5-phosphate (R01529, EC 5.1.3.1). Catalysed by ribulose-phosphate 3-epimerase: rpe (ElP_58420).
(5) From the product of step 3: D-Ribulose 5-phosphate <=> D-Ribose 5-phosphate. D-Ribose 5-phosphate <=> D-Ribulose 5-phosphate (R01056, EC 5.3.1.6). Catalysed by ribose 5-phosphate isomerase A: rpiA (ElP_50590).
(6) D-Ribose 5-phosphate + D-Xylulose 5-phosphate <=> Sedoheptulose 7-phosphate + D-Glyceraldehyde 3-phosphate. Sedoheptulose 7-phosphate + D-Glyceraldehyde 3-phosphate <=> D-Ribose 5-phosphate + D-Xylulose 5-phosphate (R01641, EC 2.2.1.1). Catalysed by transketolase: tktB (ElP_46730), dxs_1 (ElP_46740), tkt (ElP_50600).
(7) Sedoheptulose 7-phosphate + D-Glyceraldehyde 3-phosphate <=> D-Erythrose 4-phosphate + D-Fructose 6-phosphate (R08575, EC 2.2.1.2). Catalysed by transaldolase: tal (ElP_60690).
(8) D-Erythrose 4-phosphate + D-Xylulose 5-phosphate <=> D-Fructose 6-phosphate + D-Glyceraldehyde 3-phosphate. D-Fructose 6-phosphate + D-Glyceraldehyde 3-phosphate <=> D-Erythrose 4-phosphate + D-Xylulose 5-phosphate (R01067, EC 2.2.1.1). Catalysed by transketolase: tktB, dxs_1, tkt.
(9) D-Fructose 6-phosphate <=> alpha-D-Glucose 6-phosphate. alpha-D-Glucose 6-phosphate <=> D-Fructose 6-phosphate (R13199, EC 5.3.1.9). Catalysed by glucose-6-phosphate isomerase: pgi (ElP_58480).
(10) alpha-D-Glucose 6-phosphate <=> beta-D-Glucose 6-phosphate (R02739, EC 5.3.1.9). Catalysed by glucose-6-phosphate isomerase: pgi.

Valine/isoleucine biosynthesis, pyruvate => valine / 2-oxobutanoate => isoleucine (module M00019, complete in this genome)
(1) Pyruvate <=> (S)-2-Acetolactate. (S)-2-Acetolactate + CO2 <=> 2 Pyruvate (R00226, EC 2.2.1.6). Catalysed by acetolactate synthase I/II/III large subunit: ilvG_2 (ElP_26860), ilvB_2 (ElP_33740); acetolactate synthase I/III small subunit: ilvH (ElP_29980).
(2) (S)-2-Acetolactate <=> 3-Hydroxy-3-methyl-2-oxobutanoic acid (R05071, EC 1.1.1.86). Catalysed by ketol-acid reductoisomerase: ilvC (ElP_30030).
(3) 3-Hydroxy-3-methyl-2-oxobutanoic acid => (R)-2,3-Dihydroxy-3-methylbutanoate. (R)-2,3-Dihydroxy-3-methylbutanoate + NADP+ <=> 3-Hydroxy-3-methyl-2-oxobutanoic acid + NADPH + H+ (R04440, EC 1.1.1.86). Catalysed by ketol-acid reductoisomerase: ilvC.
* Alternative to steps 2-3: (S)-2-Acetolactate => (R)-2,3-Dihydroxy-3-methylbutanoate. (R)-2,3-Dihydroxy-3-methylbutanoate + NADP+ <=> (S)-2-Acetolactate + NADPH + H+ (R04439, EC 1.1.1.86). Catalysed by ketol-acid reductoisomerase: ilvC.
(4) (R)-2,3-Dihydroxy-3-methylbutanoate <=> 3-Methyl-2-oxobutanoic acid. (R)-2,3-Dihydroxy-3-methylbutanoate <=> 3-Methyl-2-oxobutanoic acid + H2O (R04441, EC 4.2.1.9). Catalysed by dihydroxy-acid dehydratase: ilvD_1 (ElP_49490).
(5) 3-Methyl-2-oxobutanoic acid <=> L-Valine. L-Valine + 2-Oxoglutarate <=> 3-Methyl-2-oxobutanoic acid + L-Glutamate (R01214, EC 2.6.1.42). Catalysed by branched-chain amino acid aminotransferase: ilvE_1 (ElP_04830), ilvE_3 (ElP_12680).
(6) New starting compound: 2-Oxobutanoate <=> (S)-2-Aceto-2-hydroxybutanoate. Pyruvate + 2-Oxobutanoate <=> (S)-2-Aceto-2-hydroxybutanoate + CO2 (R08648, EC 2.2.1.6). Catalysed by acetolactate synthase I/II/III large subunit: ilvG_2, ilvB_2; acetolactate synthase I/III small subunit: ilvH.
(7) (S)-2-Aceto-2-hydroxybutanoate <=> (R)-3-Hydroxy-3-methyl-2-oxopentanoate (R05069, EC 1.1.1.86). Catalysed by ketol-acid reductoisomerase: ilvC.
(8) (R)-3-Hydroxy-3-methyl-2-oxopentanoate => (R)-2,3-Dihydroxy-3-methylpentanoate. (R)-2,3-Dihydroxy-3-methylpentanoate + NADP+ <=> (R)-3-Hydroxy-3-methyl-2-oxopentanoate + NADPH + H+ (R05068, EC 1.1.1.86). Catalysed by ketol-acid reductoisomerase: ilvC.
(9) (R)-2,3-Dihydroxy-3-methylpentanoate <=> (S)-3-Methyl-2-oxopentanoic acid. (R)-2,3-Dihydroxy-3-methylpentanoate <=> (S)-3-Methyl-2-oxopentanoic acid + H2O (R05070, EC 4.2.1.9). Catalysed by dihydroxy-acid dehydratase: ilvD_1.
(10) (S)-3-Methyl-2-oxopentanoic acid <=> L-Isoleucine. L-Isoleucine + 2-Oxoglutarate <=> (S)-3-Methyl-2-oxopentanoic acid + L-Glutamate (R02199, EC 2.6.1.42). Catalysed by branched-chain amino acid aminotransferase: ilvE_1, ilvE_3.

De novo purine biosynthesis, PRPP + glutamine => IMP (module M00048, complete in this genome)
(1) 5-Phospho-alpha-D-ribose 1-diphosphate + L-Glutamine <=> 5-Phosphoribosylamine. 5-Phosphoribosylamine + Diphosphate + L-Glutamate <=> L-Glutamine + 5-Phospho-alpha-D-ribose 1-diphosphate + H2O (R01072, EC 2.4.2.14). Catalysed by amidophosphoribosyltransferase: purF_2 (ElP_50940).
(2) 5-Phosphoribosylamine <=> 5'-Phosphoribosylglycinamide. ATP + 5-Phosphoribosylamine + Glycine <=> ADP + Orthophosphate + 5'-Phosphoribosylglycinamide (R04144, EC 6.3.4.13). Catalysed by phosphoribosylamine---glycine ligase: purD (ElP_08090).
(3) 5'-Phosphoribosylglycinamide <=> 5'-Phosphoribosyl-N-formylglycinamide. 10-Formyltetrahydrofolate + 5'-Phosphoribosylglycinamide <=> Tetrahydrofolate + 5'-Phosphoribosyl-N-formylglycinamide (R04325, EC 2.1.2.2). Catalysed by phosphoribosylglycinamide formyltransferase 1: purN (ElP_11360).
(4) 5'-Phosphoribosyl-N-formylglycinamide <=> 2-(Formamido)-N1-(5'-phosphoribosyl)acetamidine. ATP + 5'-Phosphoribosyl-N-formylglycinamide + L-Glutamine + H2O <=> ADP + Orthophosphate + 2-(Formamido)-N1-(5'-phosphoribosyl)acetamidine + L-Glutamate (R04463, EC 6.3.5.3). Catalysed by phosphoribosylformylglycinamidine synthase subunit PurQ / glutaminase: purQ (ElP_60170); phosphoribosylformylglycinamidine synthase subunit PurSL: purL (ElP_60150).
(5) 2-(Formamido)-N1-(5'-phosphoribosyl)acetamidine <=> Aminoimidazole ribotide. ATP + 2-(Formamido)-N1-(5'-phosphoribosyl)acetamidine <=> ADP + Orthophosphate + Aminoimidazole ribotide (R04208, EC 6.3.3.1). Catalysed by phosphoribosylformylglycinamidine cyclo-ligase: purM (ElP_26950).
(6) Aminoimidazole ribotide <=> 5-Carboxyamino-1-(5-phospho-D-ribosyl)imidazole. ATP + Aminoimidazole ribotide + HCO3- <=> ADP + Orthophosphate + 5-Carboxyamino-1-(5-phospho-D-ribosyl)imidazole (R07404, EC 6.3.4.18). Catalysed by 5-(carboxyamino)imidazole ribonucleotide synthase: purK (ElP_59980).
(7) 5-Carboxyamino-1-(5-phospho-D-ribosyl)imidazole <=> 1-(5-Phospho-D-ribosyl)-5-amino-4-imidazolecarboxylate (R07405, EC 5.4.99.18). Catalysed by 5-(carboxyamino)imidazole ribonucleotide mutase: purE_2 (ElP_59970).
(8) 1-(5-Phospho-D-ribosyl)-5-amino-4-imidazolecarboxylate <=> 1-(5'-Phosphoribosyl)-5-amino-4-(N-succinocarboxamide)-imidazole. ATP + 1-(5-Phospho-D-ribosyl)-5-amino-4-imidazolecarboxylate + L-Aspartate <=> ADP + Orthophosphate + 1-(5'-Phosphoribosyl)-5-amino-4-(N-succinocarboxamide)-imidazole (R04591, EC 6.3.2.6). Catalysed by phosphoribosylaminoimidazole-succinocarboxamide synthase: purC (ElP_40480).
(9) 1-(5'-Phosphoribosyl)-5-amino-4-(N-succinocarboxamide)-imidazole <=> 1-(5'-Phosphoribosyl)-5-amino-4-imidazolecarboxamide. 1-(5'-Phosphoribosyl)-5-amino-4-(N-succinocarboxamide)-imidazole <=> Fumarate + 1-(5'-Phosphoribosyl)-5-amino-4-imidazolecarboxamide (R04559, EC 4.3.2.2). Catalysed by adenylosuccinate lyase: purB (ElP_65770).
(10) 1-(5'-Phosphoribosyl)-5-amino-4-imidazolecarboxamide <=> 1-(5'-Phosphoribosyl)-5-formamido-4-imidazolecarboxamide. 10-Formyltetrahydrofolate + 1-(5'-Phosphoribosyl)-5-amino-4-imidazolecarboxamide <=> Tetrahydrofolate + 1-(5'-Phosphoribosyl)-5-formamido-4-imidazolecarboxamide (R04560, EC 2.1.2.3). Catalysed by phosphoribosylaminoimidazolecarboxamide formyltransferase / IMP cyclohydrolase: purH (ElP_12570).
(11) 1-(5'-Phosphoribosyl)-5-formamido-4-imidazolecarboxamide <=> IMP. IMP + H2O <=> 1-(5'-Phosphoribosyl)-5-formamido-4-imidazolecarboxamide (R01127, EC 3.5.4.10). Catalysed by phosphoribosylaminoimidazolecarboxamide formyltransferase / IMP cyclohydrolase: purH.

Histidine biosynthesis, PRPP => histidine (module M00026, complete in this genome)
(1) 5-Phospho-alpha-D-ribose 1-diphosphate <=> 1-(5-Phospho-D-ribosyl)-ATP. 1-(5-Phospho-D-ribosyl)-ATP + Diphosphate <=> ATP + 5-Phospho-alpha-D-ribose 1-diphosphate (R01071, EC 2.4.2.17). Catalysed by ATP phosphoribosyltransferase: hisG (ElP_09730).
(2) 1-(5-Phospho-D-ribosyl)-ATP <=> Phosphoribosyl-AMP. 1-(5-Phospho-D-ribosyl)-ATP + H2O <=> Phosphoribosyl-AMP + Diphosphate (R04035, EC 3.6.1.31). Catalysed by phosphoribosyl-ATP pyrophosphohydrolase: hisE (ElP_24400).
(3) Phosphoribosyl-AMP <=> 5-(5-Phospho-D-ribosylaminoformimino)-1-(5-phosphoribosyl)-imidazole-4-carboxamide. Phosphoribosyl-AMP + H2O <=> 5-(5-Phospho-D-ribosylaminoformimino)-1-(5-phosphoribosyl)-imidazole-4-carboxamide (R04037, EC 3.5.4.19). Catalysed by phosphoribosyl-AMP cyclohydrolase: ElP_21050.
(4) 5-(5-Phospho-D-ribosylaminoformimino)-1-(5-phosphoribosyl)-imidazole-4-carboxamide <=> N-(5'-Phospho-D-1'-ribulosylformimino)-5-amino-1-(5''-phospho-D-ribosyl)-4-imidazolecarboxamide (R04640, EC 5.3.1.16). Catalysed by phosphoribosylformimino-5-aminoimidazole carboxamide ribotide isomerase: hisA_1 (ElP_15670), hisA_2 (ElP_17810).
(5) N-(5'-Phospho-D-1'-ribulosylformimino)-5-amino-1-(5''-phospho-D-ribosyl)-4-imidazolecarboxamide <=> D-erythro-1-(Imidazol-4-yl)glycerol 3-phosphate. N-(5'-Phospho-D-1'-ribulosylformimino)-5-amino-1-(5''-phospho-D-ribosyl)-4-imidazolecarboxamide + L-Glutamine <=> D-erythro-1-(Imidazol-4-yl)glycerol 3-phosphate + 1-(5'-Phosphoribosyl)-5-amino-4-imidazolecarboxamide + L-Glutamate (R04558, EC 4.3.2.10). Catalysed by imidazole glycerol-phosphate synthase subunit HisF: hisF (ElP_51750); imidazole glycerol-phosphate synthase subunit HisH: hisH1 (ElP_17790).
(6) D-erythro-1-(Imidazol-4-yl)glycerol 3-phosphate <=> 3-(Imidazol-4-yl)-2-oxopropyl phosphate. D-erythro-1-(Imidazol-4-yl)glycerol 3-phosphate <=> 3-(Imidazol-4-yl)-2-oxopropyl phosphate + H2O (R03457, EC 4.2.1.19). Catalysed by imidazoleglycerol-phosphate dehydratase: hisB (ElP_47970).
(7) 3-(Imidazol-4-yl)-2-oxopropyl phosphate <=> L-Histidinol phosphate. L-Histidinol phosphate + 2-Oxoglutarate <=> 3-(Imidazol-4-yl)-2-oxopropyl phosphate + L-Glutamate (R03243, EC 2.6.1.9). Catalysed by histidinol-phosphate aminotransferase: hisC (ElP_08770).
(8) L-Histidinol phosphate <=> L-Histidinol. L-Histidinol phosphate + H2O <=> L-Histidinol + Orthophosphate (R03013, EC 3.1.3.15). Catalysed by histidinol-phosphatase: hisN (ElP_11060).
(9) L-Histidinol <=> L-Histidinal. L-Histidinol + NAD+ <=> L-Histidinal + NADH + H+ (R03012, EC 1.1.1.23). Catalysed by histidinol dehydrogenase: hisD (ElP_08710).
(10) L-Histidinal <=> L-Histidine. L-Histidinal + H2O + NAD+ <=> L-Histidine + NADH + H+ (R01163, EC 1.1.1.23). Catalysed by histidinol dehydrogenase: hisD.

Heme biosynthesis, bacteria, glutamyl-tRNA => coproporphyrin III => heme (module M00926, complete in this genome)
(1) L-Glutamyl-tRNA(Glu) <=> (S)-4-Amino-5-oxopentanoate. L-Glutamyl-tRNA(Glu) + NADPH + H+ <=> (S)-4-Amino-5-oxopentanoate + tRNA(Glu) + NADP+ (R04109, EC 1.2.1.70). Catalysed by glutamyl-tRNA reductase: hemA (ElP_45300).
(2) (S)-4-Amino-5-oxopentanoate <=> 5-Aminolevulinate. 5-Aminolevulinate <=> (S)-4-Amino-5-oxopentanoate (R02272, EC 5.4.3.8). Catalysed by glutamate-1-semialdehyde 2,1-aminomutase: hemL (ElP_31900).
(3) 5-Aminolevulinate <=> Porphobilinogen. 2 5-Aminolevulinate <=> Porphobilinogen + 2 H2O (R00036, EC 4.2.1.24). Catalysed by porphobilinogen synthase: hemB (ElP_19990).
(4) Porphobilinogen <=> Hydroxymethylbilane. 4 Porphobilinogen + H2O <=> Hydroxymethylbilane + 4 Ammonia (R00084, EC 2.5.1.61). Catalysed by hydroxymethylbilane synthase: hemC (ElP_63410).
(5) Hydroxymethylbilane <=> Uroporphyrinogen III. Hydroxymethylbilane <=> Uroporphyrinogen III + H2O (R03165, EC 4.2.1.75). Catalysed by uroporphyrinogen III methyltransferase / synthase: nasF (ElP_08040).
(6) Uroporphyrinogen III <=> Coproporphyrinogen III. Uroporphyrinogen III <=> Coproporphyrinogen III + 4 CO2 (R03197, EC 4.1.1.37). Catalysed by uroporphyrinogen decarboxylase: hemE (ElP_38530).
(7) Coproporphyrinogen III <=> Coproporphyrin III. Coproporphyrinogen III + 3 Oxygen <=> Coproporphyrin III + 3 Hydrogen peroxide (R04178, EC 1.3.3.15). Catalysed by protoporphyrinogen/coproporphyrinogen III oxidase: hemY (ElP_38580).
(8) Coproporphyrin III <=> Fe-coproporphyrin III. Fe-coproporphyrin III + 2 H+ <=> Coproporphyrin III + Fe2+ (R11329, EC 4.99.1.9). Catalysed by protoporphyrin/coproporphyrin ferrochelatase: hemH (ElP_09540).
(9) Fe-coproporphyrin III <=> Heme. Fe-coproporphyrin III + 2 Hydrogen peroxide <=> Heme + 2 CO2 + 4 H2O (R11522, EC 1.3.98.5). Catalysed by hydrogen peroxide-dependent heme synthase: ElP_58390.

Lysine biosynthesis, DAP aminotransferase pathway, aspartate => lysine (module M00527, complete in this genome)
(1) L-Aspartate <=> 4-Phospho-L-aspartate. ATP + L-Aspartate <=> ADP + 4-Phospho-L-aspartate (R00480, EC 2.7.2.4). Catalysed by aspartate kinase: lysC (ElP_10310).
(2) 4-Phospho-L-aspartate <=> L-Aspartate 4-semialdehyde. L-Aspartate 4-semialdehyde + Orthophosphate + NADP+ <=> 4-Phospho-L-aspartate + NADPH + H+ (R02291, EC 1.2.1.11). Catalysed by aspartate-semialdehyde dehydrogenase: asd (ElP_08100).
(3) L-Aspartate 4-semialdehyde <=> (2S,4S)-4-Hydroxy-2,3,4,5-tetrahydrodipicolinate. L-Aspartate 4-semialdehyde + Pyruvate <=> (2S,4S)-4-Hydroxy-2,3,4,5-tetrahydrodipicolinate + H2O (R10147, EC 4.3.3.7). Catalysed by 4-hydroxy-tetrahydrodipicolinate synthase: dapA (ElP_52290), nanA (ElP_57700).
(4) (2S,4S)-4-Hydroxy-2,3,4,5-tetrahydrodipicolinate <=> 2,3,4,5-Tetrahydrodipicolinate. 2,3,4,5-Tetrahydrodipicolinate + NAD+ + H2O <=> (2S,4S)-4-Hydroxy-2,3,4,5-tetrahydrodipicolinate + NADH + H+ (R04198, EC 1.17.1.8). Catalysed by 4-hydroxy-tetrahydrodipicolinate reductase: dapB (ElP_24050). Alternatively: 2,3,4,5-Tetrahydrodipicolinate + NADP+ + H2O <=> (2S,4S)-4-Hydroxy-2,3,4,5-tetrahydrodipicolinate + NADPH + H+ (R04199, EC 1.17.1.8). Catalysed by 4-hydroxy-tetrahydrodipicolinate reductase: dapB.
(5) 2,3,4,5-Tetrahydrodipicolinate <=> LL-2,6-Diaminoheptanedioate. LL-2,6-Diaminoheptanedioate + 2-Oxoglutarate <=> 2,3,4,5-Tetrahydrodipicolinate + L-Glutamate + H2O (R07613, EC 2.6.1.83). Catalysed by LL-diaminopimelate aminotransferase: dapL (ElP_54150).
(6) LL-2,6-Diaminoheptanedioate <=> meso-2,6-Diaminoheptanedioate (R02735, EC 5.1.1.7). Catalysed by diaminopimelate epimerase: dapF (ElP_40200).
(7) meso-2,6-Diaminoheptanedioate <=> L-Lysine. meso-2,6-Diaminoheptanedioate <=> L-Lysine + CO2 (R00451, EC 4.1.1.20). Catalysed by diaminopimelate decarboxylase: lysA (ElP_45510).

PreQ1 biosynthesis, GTP => 7-Aminomethyl-7-deazaguanine (module M00988, complete in this genome)
(1) GTP <=> Formamidopyrimidine nucleoside triphosphate. GTP + H2O <=> Formamidopyrimidine nucleoside triphosphate (R00428, EC 3.5.4.16). Catalysed by GTP cyclohydrolase IA: folE (ElP_14160).
(2) Formamidopyrimidine nucleoside triphosphate <=> 2,5-Diaminopyrimidine nucleoside triphosphate. Formamidopyrimidine nucleoside triphosphate + H2O <=> 2,5-Diaminopyrimidine nucleoside triphosphate + Formate (R05046, EC 3.5.4.16). Catalysed by GTP cyclohydrolase IA: folE.
(3) 2,5-Diaminopyrimidine nucleoside triphosphate <=> 2,5-Diamino-6-(5'-triphosphoryl-3',4'-trihydroxy-2'-oxopentyl)-amino-4-oxopyrimidine (R05048, EC 3.5.4.16). Catalysed by GTP cyclohydrolase IA: folE.
